Path2Models BMID000000141902: Reactions with no subsystem (part 1 of 2)
Organism: Methanococcus aeolicus (strain Nankai-3 / ATCC BAA-1280)
266 reactions and 274 genes.

- 2 H(+) + reduced ferredoxin <=> oxidized ferredoxin + H2 in the intracellular. hydrogen:ferredoxin oxidoreductase (EC 1.12.7.2, 1.12.99.-), encoded by MAEO_RS00355 [Maeo_0070] or MAEO_RS01525 [Maeo_0306] or MAEO_RS03110 [Maeo_0625] or ehbP [Maeo_1178] or MAEO_RS06040 [Maeo_1190] or MAEO_RS06045 [Maeo_1191] or MAEO_RS06940 [Maeo_1352] or ehbF [Maeo_1353] or MAEO_RS06950 [Maeo_1354] or MAEO_RS06955 [Maeo_1355] or MAEO_RS06960 [Maeo_1356] or MAEO_RS06965 [Maeo_1357] or MAEO_RS06970 [Maeo_1358] or MAEO_RS06975 [Maeo_1359] or MAEO_RS06980 [Maeo_1360] or MAEO_RS06995 [Maeo_1363] or ehaA [Maeo_0357] or ehaB [Maeo_0358] or MAEO_RS01785 [Maeo_0359] or MAEO_RS01790 [Maeo_0360] or MAEO_RS01795 [Maeo_0361] or MAEO_RS01800 [Maeo_0362] or MAEO_RS01805 [Maeo_0363] or MAEO_RS01810 [Maeo_0364] or MAEO_RS01815 [Maeo_0365] or MAEO_RS01820 [Maeo_0366] or MAEO_RS01825 [Maeo_0367] or MAEO_RS01830 [Maeo_0368] or MAEO_RS01835 [Maeo_0369] or MAEO_RS01840 [Maeo_0370] or MAEO_RS01845 [Maeo_0371] or MAEO_RS01850 [Maeo_0372] or MAEO_RS00500 [Maeo_0099] or Maeo_1213 or MAEO_RS00490 [Maeo_0097] or vhuA [Maeo_1215] or MAEO_RS00495 [Maeo_0098] or vhuG [Maeo_1214].
- 3 H(+) + NH4(+) + 2 reduced ferredoxin + 2-oxoglutarate <=> 2 oxidized ferredoxin + H2O + L-glutamate in the intracellular. L-glutamate:ferredoxin oxidoreductase (deaminating) (EC 1.4.7.1), encoded by MetaCyc_GHVZ_1336_MONOMER.
- 2 H(+) + CoA + CO(2) + 2 reduced ferredoxin + 5-methyltetrahydrosarcinapterin(4-) <=> 5,6,7,8-tetrahydrosarcinapterin + 2 oxidized ferredoxin + H2O + acetyl-CoA(4-) in the intracellular. MNXR61897_i (EC 2.1.1.-), encoded by MetaCyc_GHVZ_211_MONOMER or MetaCyc_GHVZ_212_MONOMER or MetaCyc_GHVZ_476_MONOMER or MetaCyc_GHVZ_1198_MONOMER.
- 5,6,7,8-tetrahydrosarcinapterin + acetyl-CoA(4-) <=> 5-methyltetrahydrosarcinapterin(4-) + CoA + carbon monoxide(1+) in the intracellular. Tetrahydrosarcinapterin + Acetyl-CoA <=> 5-Methyl-H4SPT + CoA + CO (EC 2.3.1.-), encoded by cdhD [Maeo_0210] or acsC [Maeo_0211] or cdhB [Maeo_0474] or cdhA [Maeo_0475] or acsB [Maeo_1171] or cdhA [Maeo_1174] or MAEO_RS06550 [Maeo_1285] or MAEO_RS06555 [Maeo_1286].
- 5,6,7,8-tetrahydrosarcinapterin + methyl-CoM(1-) <=> 5-methyltetrahydrosarcinapterin(4-) + coenzyme M in the intracellular. MNXR62040_i (EC 2.1.1.-), no gene assigned.
- 5,6,7,8-tetrahydrosarcinapterin + a [methyl-Co(III) corrinoid Fe-S protein] <=> 5-methyltetrahydrosarcinapterin(4-) + a [Co(I) corrinoid Fe-S protein] in the intracellular. MNXR62710_i (EC 2.1.1.245), encoded by MetaCyc_GHVZ_211_MONOMER or MetaCyc_GHVZ_212_MONOMER or MetaCyc_GHVZ_476_MONOMER or MetaCyc_GHVZ_1198_MONOMER.
- 5-methyltetrahydrofolate(2-) + a [Co(I) corrinoid Fe-S protein] <=> (6S)-5,6,7,8-tetrahydrofolate + a [methyl-Co(III) corrinoid Fe-S protein] in the intracellular. MNXR20546_i (EC 2.1.1.258), no gene assigned.
- CoA + a [methyl-Co(III) corrinoid Fe-S protein] + carbon monoxide <=> acetyl-CoA(4-) + a [Co(I) corrinoid Fe-S protein] in the intracellular. MNXR61853_i (EC 2.3.1.169), encoded by MetaCyc_GHVZ_211_MONOMER or MetaCyc_GHVZ_212_MONOMER or MetaCyc_GHVZ_476_MONOMER or MetaCyc_GHVZ_1198_MONOMER or MetaCyc_GHVZ_1196_MONOMER.
- CoA + pyruvate + NAD(+) <=> NADH(2-) + CO(2) + acetyl-CoA(4-) in the intracellular. pyruvate:NAD+ 2-oxidoreductase (CoA-acetylating) (EC 1.2.1.-, 1.2.1.51, 1.2.4.1, 1.8.1.4, 2.3.1.12), encoded by MAEO_RS02300 [Maeo_0462] or MAEO_RS02305 [Maeo_0463] or porA [Maeo_0464] or porB [Maeo_0465] or MAEO_RS05480 [Maeo_1088] or MAEO_RS06530 [Maeo_1281] or porD [Maeo_1282] or porA [Maeo_1283] or porB [Maeo_1284].
- CoA + β-ketovaleryl-CoA <=> acetyl-CoA(4-) + propanoyl-CoA in the intracellular. MNXR62625_i (EC 2.3.1.9), encoded by MetaCyc_GHVZ_21_MONOMER.
- CoA + 2-methylacetoacetyl-CoA(4-) <=> acetyl-CoA(4-) + propanoyl-CoA in the intracellular. MNXR62028_i (EC 2.3.1.9), encoded by MetaCyc_GHVZ_21_MONOMER.
- CoA + acetoacetyl-CoA <=> 2 acetyl-CoA(4-) in the intracellular. MNXR61851_i (EC 2.3.1.9), encoded by MetaCyc_GHVZ_21_MONOMER.
- CoA + a [pyruvate dehydrogenase E2 protein] N6-S-acetyldihydrolipoyl-L-lysine <=> a [pyruvate dehydrogenase E2 protein] N6-dihydrolipoyl-L-lysine + acetyl-CoA(4-) in the intracellular. MNXR24111_i (EC 2.3.1.12), no gene assigned.
- H(+) + NADH(2-) + a [pyruvate dehydrogenase E2 protein] N6-lipoyl-L-lysine <=> a [pyruvate dehydrogenase E2 protein] N6-dihydrolipoyl-L-lysine + NAD(+) in the intracellular. MNXR24110_i (EC 1.8.1.4), no gene assigned.
- CoA + 2-oxoglutarate + NAD(+) <=> NADH(2-) + CO(2) + succinyl-CoA(5-) in the intracellular. 2-Oxoglutarate dehydrogenase complex (EC 1.2.1.52, 1.2.4.2, 1.8.1.4, 2.3.1.61), encoded by MAEO_RS02370 [Maeo_0477] or MAEO_RS02375 [Maeo_0478] or MAEO_RS02380 [Maeo_0479] or MAEO_RS02385 [Maeo_0480] or MAEO_RS05480 [Maeo_1088] or MAEO_RS07510 [Maeo_1466] or MAEO_RS07515 [Maeo_1467] or MAEO_RS07520 [Maeo_1468] or MAEO_RS07525 [Maeo_1469].
- 2 H(+) + 2-oxoglutarate + Enzyme N6-(lipoyl)lysine <=> CO(2) + [Dihydrolipoyllysine-residue succinyltransferase] S-succinyldihydrolipoyllysine in the intracellular. 2-oxoglutarate:[dihydrolipoyllysine-residue succinyltransferase]-lipoyllysine 2-oxidoreductase (decarboxylating, acceptor-succinylating) (EC 1.2.4.2), encoded by MAEO_RS02370 [Maeo_0477] or MAEO_RS02375 [Maeo_0478] or MAEO_RS02380 [Maeo_0479] or MAEO_RS02385 [Maeo_0480] or MAEO_RS05480 [Maeo_1088] or MAEO_RS07510 [Maeo_1466] or MAEO_RS07515 [Maeo_1467] or MAEO_RS07520 [Maeo_1468] or MAEO_RS07525 [Maeo_1469].
- H(+) + formate <=> CO(2) + H2 in the intracellular. R09094, encoded by MAEO_RS02865 [Maeo_0577] or MAEO_RS02870 [Maeo_0578] or MetaCyc_GHVZ_581_MONOMER.
- H(+) + oxalo-glutarate <=> CO(2) + 2-oxoadipate(2-) in the intracellular. (1R,2S)-1-hydroxybutane-1,2,4-tricarboxylate:NAD+ oxidoreductase (decarboxylating) (EC 1.1.1.87), encoded by aksF [Maeo_1484].
- NAD(+) + (2R,3S)-3-isopropylmalate(2-) <=> NADH(2-) + CO(2) + 4-methyl-2-oxopentanoate in the intracellular. RXN-13158.c (EC 1.1.1.85), encoded by MAEO_RS07265 [Maeo_1416] or MetaCyc_GHVZ_1460_MONOMER or MetaCyc_GHVZ_1529_MONOMER.
- H(+) + 2-acetyllactate + an oxidized electron acceptor <=> CO(2) + butane-2,3-dione + AH2 in the intracellular. MNXR63289_i, no gene assigned.
- AH2 + fumarate(2-) <=> succinate(2-) + an oxidized electron acceptor in the intracellular. succinate:acceptor oxidoreductase (EC 1.3.99.1), encoded by tfrA [Maeo_0245] or tfrB [Maeo_0717] or MetaCyc_GHVZ_720_MONOMER.
- AH2 + hydroxylamine <=> NH4(+) + H2O + an oxidized electron acceptor in the intracellular. ammonia:acceptor oxidoreductase (EC 1.7.99.1), encoded by MetaCyc_GHVZ_983_MONOMER.
- H(+) + formate + an oxidized electron acceptor <=> CO(2) + AH2 in the intracellular. formate:acceptor oxidoreductase (EC 1.1.99.33), encoded by MetaCyc_GHVZ_581_MONOMER.
- H(+) + AH2 + 2-(sulfomethyl)thiazolidine-4-carboxylate <=> sulfoethylcysteine + an oxidized electron acceptor in the intracellular. MNXR62090_i, no gene assigned.
- H2O + carbon monoxide + an oxidized electron acceptor <=> CO(2) + AH2 in the intracellular. MNXR58298_i (EC 1.2.99.2), encoded by MetaCyc_GHVZ_477_MONOMER or MetaCyc_GHVZ_1199_MONOMER.
- 2 H(+) + 5,6,7,8-tetrahydromethanopterin(3-) + 2 an oxidized electron acceptor <=> 2 AH2 + dihydromethanopterin in the intracellular. MNXR62132_i, no gene assigned.
- H(+) + NADH(2-) + an oxidized electron acceptor <=> AH2 + NAD(+) in the intracellular. NADH:acceptor oxidoreductase (EC 1.6.99.3, 1.6.99.5), encoded by MetaCyc_GHVZ_308_MONOMER or MetaCyc_GHVZ_951_MONOMER or MetaCyc_GHVZ_954_MONOMER.
- H(+) + NADH(2-) + oxalo-glutarate <=> NAD(+) + (1R,2S)-homoisocitrate in the intracellular. (1R,2S)-1-hydroxybutane-1,2,4-tricarboxylate:NAD+ oxidoreductase (decarboxylating) (EC 1.1.1.155, 1.1.1.87), encoded by aksF [Maeo_1484].
- (1R,2S)-homoisocitrate <=> (2R)-homocitrate in the intracellular. (R)-2-hydroxybutane-1,2,4-tricarboxylate hydro-lyase [(1R,2S)-1-hydroxybutane-1,2,4-tricarboxylate-forming] (EC 4.2.1.114), encoded by hacA [Maeo_0311] or hacB [Maeo_0652].
- H2O + octanal + NAD(+) <=> 2 H(+) + NADH(2-) + octanoate in the intracellular. MNXR20704_i (EC 1.2.1.3), encoded by MetaCyc_GHVZ_1046_MONOMER.
- NADH(2-) + H2O <=> (6S)-6beta-hydroxy-1,4,5,6-tetrahydronicotinamide adenine dinucleotide in the intracellular. MNXR22348_i, no gene assigned.
- NADH(2-) + H2O <=> (6R)-6beta-hydroxy-1,4,5,6-tetrahydronicotinamide adenine dinucleotide in the intracellular. MNXR22349_i, no gene assigned.
- NADH(2-) + CO(2) + 2-oxobutanoate <=> β-methyl-D-malate + NAD(+) in the intracellular. MNXR63378_i, encoded by MetaCyc_GHVZ_1529_MONOMER.
- H2O + nicotinamide + ADP ribose 1'',2''-cyclic phosphate + an uncharged tRNA <=> NAD(+) + a 2'-phospho-[ligated tRNA] in the intracellular. MNXR19554_i (EC 2.7.1.160), no gene assigned.
- diphosphate(3-) + AMP + a 2'-phospho-[ligated tRNA] <=> a 5' half-tRNA molecule with a 2',3' cyclic phosphate on its 3' end + ATP + a 3' half-tRNA molecule with a hydroxyl on its 5' end in the intracellular. MNXR21892_i (EC 6.5.1.-), no gene assigned.
- a polycistronic tRNA precursor <=> a 5' half-tRNA molecule with a 2',3' cyclic phosphate on its 3' end + a tRNA intron + a 3' half-tRNA molecule with a hydroxyl on its 5' end in the intracellular. MNXR19678_i (EC 3.1.27.9), encoded by MetaCyc_GHVZ_1029_MONOMER.
- a 3' half-tRNA molecule with a hydroxyl on its 5' end <=> a ligated tRNA in the intracellular. MNXR24190_i (EC 6.5.1.-), encoded by MetaCyc_GHVZ_1000_MONOMER.
- H(+) + NADH(2-) + an [eIF5A-precursor]-N-(4-aminobutylidene)-lysine <=> an [eIF5A-precursor]-deoxyhypusine + NAD(+) in the intracellular. [eIF5A-precursor]-deoxyhypusine:NAD+ oxidoreductase (EC 2.5.1.46), encoded by MetaCyc_GHVZ_1517_MONOMER.
- H(+) + an [eIF5A-precursor]-deoxyhypusine + propane-1,3-diamine <=> spermidine(3+) + an [eIF5A-precursor]-lysine in the intracellular. MNXR19533_i (EC 2.5.1.46), encoded by MetaCyc_GHVZ_1517_MONOMER.
- an [eIF5A-precursor]-lysine + a [protein]-N-(4-aminobutylidene)-lysine <=> a [protein]-L-lysine + an [eIF5A-precursor]-N-(4-aminobutylidene)-lysine in the intracellular. MNXR62977_i, encoded by MetaCyc_GHVZ_1517_MONOMER.
- H(+) + propane-1,3-diamine + a [protein]-N-(4-aminobutylidene)-lysine <=> N-[(E)-4-ammoniobutylidene]propane-1,3-diaminium + a [protein]-L-lysine in the intracellular. MNXR62976_i, encoded by MetaCyc_GHVZ_1517_MONOMER.
- H(+) + NADH(2-) + N-[(E)-4-ammoniobutylidene]propane-1,3-diaminium <=> spermidine(3+) + NAD(+) in the intracellular. spermidine:NAD+ oxidoreductase (EC 2.5.1.46), encoded by MetaCyc_GHVZ_1517_MONOMER.
- 2 H(+) + NADH(2-) + sirohydrochlorin <=> H(+) + precorrin-2(7-) + NAD(+) in the intracellular. MNXR61936_i (EC 1.3.1.76), encoded by MetaCyc_GHVZ_53_MONOMER.
- H(+) + precorrin-3A(7-) + S-adenosyl-L-homocysteine <=> S-adenosyl-L-methionine + precorrin-2(7-) in the intracellular. MNXR4115_i (EC 2.1.1.130), encoded by MetaCyc_GHVZ_249_MONOMER.
- 4 H(+) + cobalt-precorrin-2 <=> precorrin-2(7-) + Co(2+) in the intracellular. MNXR63613_i (EC 4.99.1.3), encoded by MetaCyc_GHVZ_1425_MONOMER.
- S-adenosyl-L-homocysteine + precorrin-2(7-) <=> S-adenosyl-L-methionine + precorrin-1(8-) in the intracellular. MNXR6043_i (EC 2.1.1.107), encoded by MetaCyc_GHVZ_872_MONOMER.
- H(+) + S-adenosyl-L-homocysteine + precorrin-1(8-) <=> S-adenosyl-L-methionine + uroporphyrinogen III(8-) in the intracellular. S-adenosyl-L-methionine:uroporphyrinogen-III C-methyltransferase (EC 2.1.1.107), encoded by MetaCyc_GHVZ_53_MONOMER or MetaCyc_GHVZ_866_MONOMER or MetaCyc_GHVZ_980_MONOMER or MetaCyc_GHVZ_872_MONOMER.
- 2 S-adenosyl-L-homocysteine + dihydromethanopterin <=> demethylated 7,8-dihydromethanopterin + 2 S-adenosyl-L-methionine in the intracellular. MNXR20802_i, no gene assigned.
- diphosphate(3-) + demethylated 7,8-dihydromethanopterin <=> 7,8-H2pterin-6-ylmethyl-l-(4-aminophenyl)-1-deoxy-5-[1-α -D- ribofuranosyl triphosphate]-D-ribitol + (R)-2-hydroxyglutarate in the intracellular. MNXR20790_i, no gene assigned.
- 7,8-H2pterin-6-ylmethyl-l-(4-aminophenyl)-1-deoxy-5-[1-α -D- ribofuranosyl 5-phosphate]-D-ribitol + ATP <=> 7,8-H2pterin-6-ylmethyl-l-(4-aminophenyl)-1-deoxy-5-[1-α -D- ribofuranosyl triphosphate]-D-ribitol + AMP in the intracellular. MNXR20789_i, no gene assigned.
- precorrin-7: C44H52N4O14 + S-adenosyl-L-methionine <=> precorrin-8X(7-) + S-adenosyl-L-homocysteine + 2 H(+) in the intracellular. RXN-13826, encoded by MetaCyc_GHVZ_994_MONOMER.
- precorrin-6B + S-adenosyl-L-methionine <=> precorrin-7: C44H52N4O14 + S-adenosyl-L-homocysteine + CO(2) + 3 H(+) in the intracellular. RXN-13824, encoded by MetaCyc_GHVZ_994_MONOMER.
- H(+) + S-adenosyl-L-methionine + cobalt-precorrin-3 <=> S-adenosyl-L-homocysteine + cobalt-precorrin-4 in the intracellular. MNXR37816_i (EC 2.1.1.131), encoded by MetaCyc_GHVZ_841_MONOMER.
- S-adenosyl-L-homocysteine + cobalt-precorrin-5A <=> S-adenosyl-L-methionine + cobalt-precorrin-4 in the intracellular. MNXR37817_i (EC 2.1.1.133), encoded by MetaCyc_GHVZ_1386_MONOMER.
- 2 H(+) + precorrin-4(8-) + S-adenosyl-L-homocysteine <=> S-adenosyl-L-methionine + precorrin-3B in the intracellular. MNXR36765_i (EC 2.1.1.131), encoded by MetaCyc_GHVZ_841_MONOMER.
- H2O + NAD(+) + precorrin-3B <=> H(+) + NADH(2-) + precorrin-3A(7-) + dioxygen in the intracellular. MNXR37261_i (EC 1.14.13.83), no gene assigned.
- H(+) + NADH(2-) + FMNH2 + dioxygen <=> 5,6-dimethylbenzimidazole + D-erythrose 4-phosphate(2-) + unknown + NAD(+) in the intracellular. MNXR23444_i (EC 1.14.99.40), no gene assigned.
- H(+) + NADH(2-) + 2-methylacetoacetyl-CoA(4-) <=> 2-methyl-3-hydroxybutyryl-CoA + NAD(+) in the intracellular. MNXR61443_i (EC 1.1.1.178), no gene assigned.
- H2O + 2-methylbut-2-enoyl-CoA <=> 2-methyl-3-hydroxybutyryl-CoA in the intracellular. MNXR64201_i (EC 4.2.1.17), no gene assigned.
- CoA + (S)-3-methyl-2-oxovalerate + NAD(+) <=> NADH(2-) + CO(2) + 2-methylbutanoyl-CoA in the intracellular. (S)-3-methyl-2-oxopentanoate:NAD+ 2-oxidoreductase (CoA-methylbutanoylating) (EC 1.2.1.-, 1.2.1.25), encoded by MetaCyc_GHVZ_752_MONOMER.
- an oxidized electron-transfer flavoprotein + 2-methylbutanoyl-CoA <=> a reduced electron-transfer flavoprotein + 2-methylbut-2-enoyl-CoA in the intracellular. MNXR36760_i (EC 1.3.8.5), no gene assigned.
- crotonoyl-CoA(4-) + a reduced electron-transfer flavoprotein <=> an oxidized electron-transfer flavoprotein + butanoyl-CoA in the intracellular. MNXR20180_i (EC 1.3.8.1), no gene assigned.
- 2-methylbutanoyl-CoA + an [apo BCAA dehydrogenase E2 protein] N6-dihydrolipoyl-L-lysine <=> [lipoamide acyltransferase] N6-S-[2-methylbutanoyl]dihydrolipoyl-L-lysine + CoA in the intracellular. MNXR37192_i (EC 2.3.1.168), no gene assigned.
- (S)-3-methyl-2-oxovalerate + an [apo BCAA dehydrogenase E2 protein] N6-lipoyl-L-lysine <=> [lipoamide acyltransferase] N6-S-[2-methylbutanoyl]dihydrolipoyl-L-lysine + CO(2) in the intracellular. MNXR20554_i (EC 1.2.4.4), no gene assigned.
- H(+) + a 2(R)-hydroperoxy fatty acid <=> CO(2) + H2O + fatty aldehyde in the intracellular. MNXR63219_i, no gene assigned.
- H(+) + a reduced hydrogenase 3 + CO(2) <=> an oxidized hydrogenase 3 + formate in the intracellular. MNXR22038_i, encoded by MetaCyc_GHVZ_581_MONOMER.
- 2 H(+) + a reduced hydrogenase 3 <=> an oxidized hydrogenase 3 + H2 in the intracellular. MNXR62576_i, no gene assigned.
- methanophenazine + H2 <=> dihydromethanophenazine in the intracellular. hydrogen:2-(2,3-dihydropentaprenyloxy)phenazine oxidoreductase (EC 1.12.2.-, 1.12.98.3), encoded by MetaCyc_GHVZ_100_MONOMER or MetaCyc_GHVZ_1238_MONOMER.
- methanophenazine + a reduced cofactor F420 <=> dihydromethanophenazine + an oxidized factor F420 in the intracellular. MNXR23058_i, encoded by MetaCyc_GHVZ_373_MONOMER.
- methanophenazine + coenzyme M + coenzyme B(3-) <=> CoM-S-S-CoB(4-) + dihydromethanophenazine in the intracellular. MNXR8196_i (EC 1.8.98.1), encoded by MetaCyc_GHVZ_309_MONOMER or MetaCyc_GHVZ_310_MONOMER.
- coenzyme M + Coenzyme B <=> CoM-S-S-CoB(4-) in the intracellular. Coenzyme B:coenzyme M:methanophenazine oxidoreductase (EC 1.8.98.1), encoded by hdrB [Maeo_0308] or hdrC [Maeo_0307] or MAEO_RS00480 [Maeo_0095] or MAEO_RS06150 [Maeo_1212].
- methyl-CoM(1-) + coenzyme B(3-) <=> CoM-S-S-CoB(4-) + methane in the intracellular. MNXR3450_i (EC 2.8.4.1), encoded by MetaCyc_GHVZ_1298_MONOMER or MetaCyc_GHVZ_1300_MONOMER or MetaCyc_GHVZ_1297_MONOMER or MetaCyc_GHVZ_1301_MONOMER.
- H(+) + an oxidized factor F420 + 5,10-methylenetetrahydromethanopterin(3-) <=> a reduced cofactor F420 + 5,10-(methanylylidene)tetrahydromethanopterin(2-) in the intracellular. MNXR19297_i (EC 1.5.99.9), encoded by MetaCyc_GHVZ_1411_MONOMER.
- 5-methyl-5,6,7,8-tetrahydromethanopterin + an oxidized factor F420 <=> a reduced cofactor F420 + 5,10-methylenetetrahydromethanopterin(3-) in the intracellular. MNXR20547_i (EC 1.5.99.11), encoded by MetaCyc_GHVZ_754_MONOMER.
- H2 <=> 2 H(+) + 2 e(-) in the intracellular. Reduced ferredoxin:dinitrogen oxidoreductase (ATP-hydrolysing) (EC 1.18.6.1), encoded by MetaCyc_GHVZ_100_MONOMER or MetaCyc_GHVZ_1238_MONOMER.
- thioredoxin <=> thioredoxin disulfide + 2 e(-) in the intracellular. MNXR64198_i, no gene assigned.
- thioredoxin + alkyl hydroperoxide <=> thioredoxin disulfide + H2O + a primary alcohol in the intracellular. MNXR63926_i (EC 1.11.1.15), encoded by MetaCyc_GHVZ_328_MONOMER.
- a primary alcohol + phosphate <=> phosphate monoester (0) + H2O in the intracellular. phosphate-monoester phosphohydrolase (EC 3.1.3.1, 3.1.3.2), encoded by MetaCyc_GHVZ_544_MONOMER.
- [protein]-disulfide + H2O + a primary alcohol <=> alkyl hydroperoxide + 2 peptidyl-cysteine in the intracellular. MNXR61450_i (EC 1.11.1.15), encoded by MetaCyc_GHVZ_328_MONOMER.
- a DNA containing 6-O-methylguanine + peptidyl-cysteine <=> DNA (without 6-O-methylguanine) + a protein-S-methyl-L-cysteine in the intracellular. MNXR61487_i (EC 2.1.1.63), encoded by MetaCyc_GHVZ_549_MONOMER.
- 2 H(+) + H2 + a menaquinone <=> 2 H(+) + a menaquinol in the intracellular. MNXR63898_i (EC 1.12.99.6), encoded by MetaCyc_GHVZ_98_MONOMER or MetaCyc_GHVZ_1061_MONOMER or MetaCyc_GHVZ_1240_MONOMER.
- succinate(2-) + a menaquinone <=> a menaquinol + fumarate(2-) in the intracellular. MNXR52112_i (EC 1.3.5.4), encoded by MetaCyc_GHVZ_246_MONOMER.
- orotate + a menaquinol <=> (S)-dihydroorotate + a menaquinone in the intracellular. MNXR52443_i (EC 1.3.5.2), encoded by MetaCyc_GHVZ_1417_MONOMER.
- (S)-dihydroorotate + L-glutamine residue <=> an ubiquinol + orotate in the intracellular. MNXR63948_i (EC 1.3.5.2, 1.3.99.11), encoded by MetaCyc_GHVZ_1417_MONOMER.
- 5 H(+) + NADH(2-) + L-glutamine residue <=> 4 H(+) + an ubiquinol + NAD(+) in the intracellular. MNXR62045_i (EC 1.6.5.3), encoded by MetaCyc_GHVZ_99_MONOMER or MetaCyc_GHVZ_372_MONOMER or MetaCyc_GHVZ_949_MONOMER or MetaCyc_GHVZ_1239_MONOMER or MetaCyc_GHVZ_1403_MONOMER or MetaCyc_GHVZ_368_MONOMER or MetaCyc_GHVZ_1397_MONOMER.
- succinate(2-) + L-glutamine residue <=> an ubiquinol + fumarate(2-) in the intracellular. MNXR64189_i (EC 1.3.5.1), encoded by MetaCyc_GHVZ_246_MONOMER.
- L-canavanine + fumarate(2-) <=> canavaninosuccinate in the intracellular. MNXR22505_i (EC 4.3.2.1), encoded by MetaCyc_GHVZ_1191_MONOMER.
- H(+) + canavaninosuccinate + diphosphate(3-) + AMP <=> O-ureidohomoserine + ATP + L-aspartate(1-) in the intracellular. MNXR20784_i (EC 6.3.4.5), encoded by MetaCyc_GHVZ_625_MONOMER.
- carbamoyl phosphate(2-) + L-canaline <=> O-ureidohomoserine + phosphate in the intracellular. MNXR23556_i (EC 2.1.3.-), encoded by MetaCyc_GHVZ_356_MONOMER.
- H2O + L-aspartate(1-) + NADP(+) <=> H(+) + NH4(+) + oxaloacetate + NADPH in the intracellular. L-aspartate:NADP+ oxidoreductase (deaminating) (EC 1.4.1.21), encoded by MetaCyc_GHVZ_859_MONOMER.
- H(+) + NH4(+) <=> NH4(+) in the intracellular. MNXR24226_i, no gene assigned.
- 4 H2O + 4-aminobenzoate <=> H(+) + NH4(+) + (-)-3-dehydroquinate in the intracellular. MNXR20805_i, no gene assigned.
- H(+) + diphosphate(3-) + N-acetylmuramoyl-L-alanyl-D-isoglutaminyl-N-(β-D-asparaginyl)-L-lysyl-D-alanyl-D-alanine-diphosphoundecaprenyl-N-acetylglucosamine + AMP <=> N-acetylmuramoyl-L-alanyl-D-isoglutaminyl-N-(β-D-asparatyl)-L-lysyl-D-alanyl-D-alanine-diphosphoundecaprenyl-N-acetylglucosamine + NH4(+) + ATP in the intracellular. MNXR21397_i (EC 6.3.1.-), encoded by MetaCyc_GHVZ_206_MONOMER.
- H(+) + H2O + sulfoethylcysteine <=> H(+) + NH4(+) + pyruvate + coenzyme M in the intracellular. MNXR1241_i, no gene assigned.
- 4 H(+) + H2O + 4 porphobilinogen(1-) <=> 4 H(+) + 4 NH4(+) + hydroxymethylbilane in the intracellular. MNXR37222_i (EC 2.5.1.61), encoded by MetaCyc_GHVZ_1368_MONOMER.
- H2O + uroporphyrinogen III(8-) <=> hydroxymethylbilane in the intracellular. MNXR32575_i (EC 4.2.1.75), encoded by MetaCyc_GHVZ_76_MONOMER.
- H(+) + H2O + 2,5-diamino-6-(5-phospho-D-ribitylamino)pyrimidin-4(3H)-one <=> 5-amino-6-(5-phospho-D-ribitylamino)uracil + NH4(+) in the intracellular. MNXR55300_i (EC 3.5.4.-), no gene assigned.
- ADP + phosphate + diphthamide in eEF-2 <=> diphthine in eEF-2 + NH4(+) + ATP in the intracellular. MNXR37090_i (EC 6.3.1.14), no gene assigned.
- H(+) + diphthine in eEF-2 + S-adenosyl-L-homocysteine <=> S-adenosyl-L-methionine + 2-[3-carboxy-3-(dimethylammonio)propyl]-L-histidine in eEF-2 in the intracellular. MNXR21425_i (EC 2.1.1.98), encoded by MetaCyc_GHVZ_437_MONOMER.
- H(+) + S-adenosyl-L-homocysteine + 2-[3-carboxy-3-(dimethylammonio)propyl]-L-histidine in eEF-2 <=> S-adenosyl-L-methionine + 2-[3-carboxy-3-(methylammonio)propyl]-L-histidine in eEF-2 in the intracellular. MNXR21426_i (EC 2.1.1.98), encoded by MetaCyc_GHVZ_437_MONOMER.
- H(+) + S-adenosyl-L-homocysteine + 2-[3-carboxy-3-(methylammonio)propyl]-L-histidine in eEF-2 <=> S-adenosyl-L-methionine + 2-(3-carboxy-3-aminopropyl)-L-histidine in eEF-2 in the intracellular. MNXR37393_i (EC 2.1.1.98), encoded by MetaCyc_GHVZ_437_MONOMER.
- H(+) + 5'-S-methyl-5'-thioadenosine + 2-(3-carboxy-3-aminopropyl)-L-histidine in eEF-2 <=> S-adenosyl-L-methionine + an L-histidine in eEF-2 in the intracellular. MNXR49457_i, encoded by MetaCyc_GHVZ_916_MONOMER.
- H(+) + N2-dimethylguanine10 in tRNA + S-adenosyl-L-homocysteine <=> S-adenosyl-L-methionine + an N2-methylguanine10 in tRNA in the intracellular. MNXR62590_i, encoded by MetaCyc_GHVZ_627_MONOMER.
- H(+) + S-adenosyl-L-homocysteine + an N2-methylguanine10 in tRNA <=> S-adenosyl-L-methionine + a guanine10 in tRNA in the intracellular. MNXR57538_i (EC 2.1.1.214), no gene assigned.
- 2 H(+) + N2-dimethylguanine10 in tRNA + 2 S-adenosyl-L-homocysteine <=> 2 S-adenosyl-L-methionine + a guanine10 in tRNA in the intracellular. MNXR57535_i (EC 2.1.1.213), encoded by MetaCyc_GHVZ_627_MONOMER.
- S-adenosyl-L-homocysteine + a methylated methyl acceptor <=> S-adenosyl-L-methionine + a demethylated methyl acceptor in the intracellular. MNXR49698_i (EC 2.1.1.-), no gene assigned.
- S-adenosyl-L-methionine + an inactive ribonucleoside triphosphate reductase <=> an active ribonucleoside triphosphate reductase + 5'-deoxyadenosine + L-methionine zwitterion in the intracellular. MNXR20781_i (EC 1.97.1.-), encoded by MetaCyc_GHVZ_519_MONOMER.
- H(+) + biotin + 2 5'-deoxyadenosine + 2 L-methionine zwitterion + an unsulfurated sulfur acceptor <=> dethiobiotin(1-) + 2 S-adenosyl-L-methionine + S-sulfanyl-[acceptor] in the intracellular. MNXR49040_i (EC 2.8.1.6), encoded by MetaCyc_GHVZ_184_MONOMER or MetaCyc_GHVZ_1042_MONOMER.
- 2 H(+) + S-adenosyl-L-homocysteine + cobalt-precorrin-6A <=> S-adenosyl-L-methionine + cobalt-precorrin-5B in the intracellular. MNXR9218_i (EC 2.1.1.195), encoded by MetaCyc_GHVZ_40_MONOMER.
- H2O + cobalt-precorrin-5A <=> H(+) + cobalt-precorrin-5B + acetaldehyde in the intracellular. MNXR9226_i (EC 3.7.1.12), encoded by MetaCyc_GHVZ_36_MONOMER.
- H(+) + S-adenosyl-L-homocysteine + acetate + precorrin-6A <=> precorrin-5(8-) + S-adenosyl-L-methionine + H2O in the intracellular. MNXR32316_i (EC 2.1.1.152), no gene assigned.
- H(+) + S-adenosyl-L-homocysteine + a protein L-β-isoaspartate α-methyl ester <=> S-adenosyl-L-methionine + a [protein]-L-β-isoaspartate in the intracellular. MNXR19361_i (EC 2.1.1.77), encoded by MetaCyc_GHVZ_1361_MONOMER.
- 2 H(+) + S-adenosyl-L-methionine + cobalt-precorrin-7 <=> CO(2) + S-adenosyl-L-homocysteine + cobalt-precorrin-8x in the intracellular. MNXR9219_i (EC 2.1.1.196), encoded by MetaCyc_GHVZ_885_MONOMER.
- cobalt-precorrin-8x <=> cobyrinate in the intracellular. MNXR37818_i, encoded by MetaCyc_GHVZ_15_MONOMER.
- 2 H2O + 2 ATP + 2 L-glutamine zwitterion + cobyrinate <=> 3 H(+) + 2 ADP + 2 L-glutamate + 2 phosphate + cob(II)yrinic acid a,c diamide(4-) in the intracellular. MNXR63614_i (EC 6.3.5.11), encoded by MetaCyc_GHVZ_311_MONOMER or MetaCyc_GHVZ_491_MONOMER or MetaCyc_GHVZ_557_MONOMER or MetaCyc_GHVZ_1166_MONOMER or MetaCyc_GHVZ_1484_MONOMER.
- 3 H(+) + flavin mononucleotide + 2 cob(I)yrinate a,c-diamide <=> FMNH2 + 2 cob(II)yrinic acid a,c diamide(4-) in the intracellular. MNXR62101_i (EC 1.16.8.1), no gene assigned.
- L-glutamate + N-acetylglutaminylglutamine amide <=> L-glutamine zwitterion + N-acetylglutaminylglutamine in the intracellular. MNXR63001_i, encoded by MetaCyc_GHVZ_1334_MONOMER or MetaCyc_GHVZ_1483_MONOMER.
- 1-ammonio-1-deoxy-scyllo-inositol + 2-oxoglutaramate <=> L-glutamine zwitterion + 2D-2,3,5/4,6-pentahydroxycyclohexanone in the intracellular. MNXR36807_i (EC 2.6.1.50), encoded by MetaCyc_GHVZ_429_MONOMER.
- H(+) + pyridoxal 5'-phosphate + 3 H2O + L-glutamate + phosphate <=> L-glutamine zwitterion + D-glyceraldehyde 3-phosphate + D-ribose 5-phosphate in the intracellular. pyridoxal 5'-phosphate synthase (glutamine hydrolyzing) (EC 4.3.3.6), encoded by MetaCyc_GHVZ_1360_MONOMER.
- H(+) + pyridoxal 5'-phosphate + 4 H2O + phosphate <=> NH4(+) + D-glyceraldehyde 3-phosphate + D-ribose 5-phosphate in the intracellular. pyridoxal 5'-phosphate synthase (glutamine hydrolyzing) (EC 4.3.3.6), encoded by MetaCyc_GHVZ_1360_MONOMER.
- 2 H(+) + carbamoyl phosphate(2-) + 2 ADP + phosphate <=> NH4(+) + 2 ATP + bicarbonate in the intracellular. R07641 (EC 6.3.4.16, 6.3.5.5), encoded by MetaCyc_GHVZ_44_MONOMER or MetaCyc_GHVZ_45_MONOMER or MetaCyc_GHVZ_469_MONOMER or MetaCyc_GHVZ_468_MONOMER or MetaCyc_GHVZ_569_MONOMER.
- oxaloacetate + phosphate <=> bicarbonate + phosphoenolpyruvate in the intracellular. MNXR6776_i (EC 4.1.1.31), no gene assigned.
- H2O + N-acetyl-alpha-D-mannosamine + phosphoenolpyruvate <=> phosphate + N-acetylneuraminate in the intracellular. MNXR62044_i (EC 2.5.1.56), encoded by MetaCyc_GHVZ_422_MONOMER.
- H(+) + S-adenosyl-L-homocysteine + cobalt-precorrin-7 <=> S-adenosyl-L-methionine + cobalt-precorrin-6B in the intracellular. MNXR17541_i (EC 2.1.1.-), encoded by MetaCyc_GHVZ_885_MONOMER.
- H(+) + cobalt-precorrin-6A + NADPH <=> cobalt-precorrin-6B + NADP(+) in the intracellular. MNXR1262_i, encoded by MetaCyc_GHVZ_222_MONOMER.
- H(+) + H(+) + apo-4'-lycopenoate + NADPH <=> apo-4'-lycopenal + H2O + NADP(+) in the intracellular. MNXR62516_i (EC 1.2.1.-), encoded by MetaCyc_GHVZ_1046_MONOMER.
- H2O + aldehyde + NADP(+) <=> 2 H(+) + NADPH + fatty acid anion in the intracellular. aldehyde:NADP+ oxidoreductase (EC 1.2.1.4, 1.2.1.5), encoded by MetaCyc_GHVZ_1046_MONOMER.
- H(+) + fatty acid anion + phosphate <=> acyl monophosphate + H2O in the intracellular. Acyl phosphate phosphohydrolase (EC 3.6.1.7), encoded by MetaCyc_GHVZ_250_MONOMER or MetaCyc_GHVZ_653_MONOMER.